beta-Lactam resistance - Vreelandella sp. F11
KEGG pathway vre01501
Organism: Vreelandella sp. F11 (Prokaryotes > Bacteria > other Gammaproteobacteria > Vreelandella)
Derived from the reference map by orthology, which does not show that the pathway is active here.
Only part of this genome's gene assignments is listed here.
Class: Human Diseases > Drug resistance: antimicrobial

[Interactions and regulation (reference wiring, genes placed by orthology)]
* ampC inhibits beta-Lactam antibiotics.
* beta-Lactam antibiotics inhibits mrdA and ACFIOZ_06170 [tolC].
* beta-Lactam antibiotics indirectly activates oppB.
* oppB indirectly activates nagZ.

[Genes]
* nagZ (ACFIOZ_11865): beta-N-acetylhexosaminidase [K01207; EC 3.2.1.52]
* ampC (ACFIOZ_01150): beta-lactamase class C [K01467; EC 3.5.2.6]
* mrdA (ACFIOZ_12455): penicillin-binding protein 2 [K05515; EC 3.4.16.4]
* ACFIOZ_06170: TolC family outer membrane protein [K12340]
* oppB (ACFIOZ_02385): oligopeptide transport system permease protein [K15581]
* ACFIOZ_04205: response regulator [K18144]

[Modules complete in this genome]
* Multidrug resistance, efflux pump AdeABC (M00649)
